One subsystem of Path2Models BMID000000141565, a genome-scale metabolic model of Treponema succinifaciens (strain ATCC 33096 / DSM 2489 / 6091): 1 reaction and 1 gene.
The model assigns no subsystems; reactions are grouped by the KEGG pathway of their KEGG reaction, so a group may be only a fragment of its pathway. Arrows are two-way because the pipeline did not curate directions.

1. (1S,2R)-1-C-(indol-3-yl)glycerol 3-phosphate D-glyceraldehyde-3-phosphate-lyase, EC 4.1.2.8, 4.2.1.20
   indole + D-glyceraldehyde 3-phosphate <=> (1S,2R)-1-C-(indol-3-yl)glycerol 3-phosphate(2-)  (intracellular)
   Genes: MetaCyc_GHSS_603_MONOMER
   KEGG R02340

Subsystem: Benzoxazinoid biosynthesis